Mus musculus (SchroederLabWSU/ecMMU1868-TPS): N-glycan degradation
Organism: Mus musculus
17 reactions and 11 genes.

reaction | equation | compartment | EC | gene rule | PMID
Alpha-fucosidase, extracellular | H2O + Pa6 => L-Fucose + De-Fuc Form Of Pa6 | extracellular | - | Fuca2 | -
Alpha-fucosidase, lysosomal | H2O + Pa6 => L-Fucose + De-Fuc Form Of Pa6 | lysosome | - | Fuca1 | -
Glycosylasparaginase, lysosomal | H2O + De-Fuc Form Of Pa6 => Protein Asparagine + De-Fuc Form Of Pa6 (Wo Peptide Linkage) | lysosome | - | Aga | -
Endo-beta-N-acetylglucosaminidase, lysosomal | H2O + De-Fuc Form Of Pa6 (Wo Peptide Linkage) => N-Acetyl-D-Glucosamine + De-Fuc, Reducing GlcNac Removed Form Of Pa6 (w/o Peptide Linkage) | lysosome | - | - | -
Sialidase, lysosomal | 2 H2O + De-Fuc, Reducing GlcNac Removed Form Of Pa6 (w/o Peptide Linkage) => 2 N-Acetylneuraminate + De-Fuc, Reducing GlcNac Removed, De-Sia Form Of Pa6 (W/O Peptide Linkage) | lysosome | - | Ctsa and Glb1 and Galns and Neu1 | -
Beta-galactosidase, lysosomal | 2 H2O + De-Fuc, Reducing GlcNac Removed, De-Sia Form Of Pa6 (W/O Peptide Linkage) => 2 D-Galactose + De-Fuc, Reducing GlcNac Removed, De-Sia, De-Gal Form Of Pa6 (W/O Peptide Linkage) | lysosome | - | Ctsa and Glb1 and Galns and Neu1 | -
Beta-N-acetylhexosaminidase, lysosomal | 2 H2O + De-Fuc, Reducing GlcNac Removed, De-Sia, De-Gal Form Of Pa6 (W/O Peptide Linkage) => 2 N-Acetyl-D-Glucosamine + (Alpha-D-Mannosyl)2-Beta-D-Mannosyl-N-Acetylglucosamine | lysosome | - | Hexa | -
Alpha-mannosidase, lysosomal | 2 H2O + (Alpha-D-Mannosyl)2-Beta-D-Mannosyl-N-Acetylglucosamine => 2 D-Mannose + Beta-1,4-Mannose-N-Acetylglucosamine | lysosome | - | Man2b1 | -
Beta-mannosidase, lysosomal | H2O + Beta-1,4-Mannose-N-Acetylglucosamine => N-Acetyl-D-Glucosamine + D-Mannose | lysosome | - | Manba | -
Beta-N-acetylhexosaminidase, lysosomal | 2 H2O + De-Fuc, Reducing GlcNac Removed, De-Sia, De-Gal Form Of Pa6 (W/O Peptide Linkage) => 2 N-Acetyl-D-Glucosamine + (Alpha-D-Mannosyl)2-Beta-D-Mannosyl-N-Acetylglucosamine | lysosome | - | Hexb | -
Beta-N-acetylhexosaminidase, lysosomal | 2 H2O + De-Fuc, Reducing GlcNac Removed, De-Sia, De-Gal Form Of Pa6 (W/O Peptide Linkage) => 2 N-Acetyl-D-Glucosamine + (Alpha-D-Mannosyl)2-Beta-D-Mannosyl-N-Acetylglucosamine | lysosome | - | Hexa and Hexb | -
Beta-galactosidase, lysosomal | 2 H2O + De-Fuc, Reducing GlcNac Removed, De-Sia Form Of Pa6 (W/O Peptide Linkage) => 2 D-Galactose + De-Fuc, Reducing GlcNac Removed, De-Sia, De-Gal Form Of Pa6 (W/O Peptide Linkage) | lysosome | - | Ctsa and Glb1 | -
Glycosylasparaginase, lysosomal | H2O + N-Acetyl-Beta-D-Glucosaminyl-1,2-Alpha-D-Mannosyl-1,3-(N-Acetyl-Beta-D-Glucosaminyl-1,2-Alpha-D-Mannosyl-1,6)-(N-Acetyl-Beta-D-Glucosaminyl-1,4)-Beta-D-Mannosyl-1,4-N-Acetyl-Beta-D-Glucosaminyl-R => Protein Asparagine + N2M2Nmasn (W/O Peptide Linkage) | lysosome | - | Aga | -
Endo-beta-N-acetylglucosaminidase, lysosomal | H2O + N2M2Nmasn (W/O Peptide Linkage) => N-Acetyl-D-Glucosamine + Reducing GlcNac Removed Form Of N2M2Nmasn (W/O Peptide) | lysosome | - | - | -
Beta-N-acetylhexosaminidase, lysosomal | 3 H2O + Reducing GlcNac Removed Form Of N2M2Nmasn (W/O Peptide) => 3 N-Acetyl-D-Glucosamine + (Alpha-D-Mannosyl)2-Beta-D-Mannosyl-N-Acetylglucosamine | lysosome | - | Hexa | -
Beta-N-acetylhexosaminidase, lysosomal | 3 H2O + Reducing GlcNac Removed Form Of N2M2Nmasn (W/O Peptide) => 3 N-Acetyl-D-Glucosamine + (Alpha-D-Mannosyl)2-Beta-D-Mannosyl-N-Acetylglucosamine | lysosome | - | Hexb | -
Beta-N-acetylhexosaminidase, lysosomal | 3 H2O + Reducing GlcNac Removed Form Of N2M2Nmasn (W/O Peptide) => 3 N-Acetyl-D-Glucosamine + (Alpha-D-Mannosyl)2-Beta-D-Mannosyl-N-Acetylglucosamine | lysosome | - | Hexa and Hexb | -

Genes: Hexa, Hexb, Man2b1, Manba, Fuca2, Fuca1, Ctsa, Glb1, Galns, Neu1, Aga